AGORA2 Staphylococcus aureus M0780: Tryptophan metabolism
Organism: Staphylococcus aureus M0780
9 reactions and 14 genes.

1. Acetyl Coenzyme A C-Acetyltransferase (ACACT1r), EC 2.3.1.9
   2 Acetyl-CoA ⇌ Acetoacetyl-CoA + CoA  (cytosol)
   Genes: (U3G_RS04930 or U3G_RS05530 or U3G_RS06565) or (U3G_RS06565 or U3G_RS05530)

2. anthranilate synthase (ANS), EC 4.1.3.27
   chorismate + L-glutamine → anthranilate + L-glutamate + H+ + Pyruvate  (cytosol)
   Genes: 1158697.3.1240_1.peg or 1158697.3.1241_2.peg

3. anthranilate phosphoribosyltransferase (ANPRT), EC 2.4.2.18
   anthranilate + 5-Phospho-alpha-D-ribose 1-diphosphate → Diphosphate + N-(5-Phospho-D-ribosyl)anthranilate  (cytosol)
   Genes: 1158697.3.1242_5.peg

4. phosphoribosylanthranilate isomerase (PRAI), EC 5.3.1.24
   N-(5-Phospho-D-ribosyl)anthranilate ⇌ 1-(2-Carboxyphenylamino)-1-deoxy-D-ribulose 5-phosphate  (cytosol)
   Genes: 1158697.3.1244_6.peg

5. indole-3-glycerol-phosphate synthase (IGPS), EC 4.1.1.48
   1-(2-Carboxyphenylamino)-1-deoxy-D-ribulose 5-phosphate + H+ → C-(3-Indolyl)-glycerol 3-phosphate + CO2 + H2O  (cytosol)
   Genes: 1158697.3.1243_9.peg

6. tryptophan synthase (indoleglycerol phosphate) (TRPS1), EC 4.2.1.20
   C-(3-Indolyl)-glycerol 3-phosphate + L-serine → Glyceraldehyde 3-phosphate + H2O + L-tryptophan  (cytosol)
   Genes: 1158697.3.1245_11.peg or 1158697.3.1246_10.peg

7. (1S,2R)-1-C-(indol-3-yl)glycerol 3-phosphate (TRPS3r), EC 4.2.1.20
   C-(3-Indolyl)-glycerol 3-phosphate ⇌ Glyceraldehyde 3-phosphate + Indole  (cytosol)
   Genes: U3G_RS10265 and U3G_RS10260

8. tryptophan synthase (indole) (TRPS2), EC 4.2.1.122, 4.2.1.20
   Indole + L-serine → H2O + L-tryptophan  (cytosol)
   Genes: U3G_RS10260 and U3G_RS10265

9. anthranilate synthase 2 (ANS2), EC 4.1.3.27
   chorismate + Ammonium → anthranilate + H2O + H+ + Pyruvate  (cytosol)
   Genes: U3G_RS10240 and U3G_RS10235

Genes: U3G_RS04930, U3G_RS05530, U3G_RS06565, 1158697.3.1242_5.peg, 1158697.3.1240_1.peg, 1158697.3.1241_2.peg, U3G_RS10240, U3G_RS10235, 1158697.3.1243_9.peg, 1158697.3.1244_6.peg, 1158697.3.1245_11.peg, 1158697.3.1246_10.peg, U3G_RS10260, U3G_RS10265